Cardiolipin Biosynthesis CL(20:4(5Z,8Z,11Z,14Z)/14:0/14:0/14:0) (SMP0229163)

Organism: Homo sapiens
Category: Metabolite Pathway / Metabolic

Reactions among these elements
1. Dihydroxyacetone phosphate + NADH => Glycerol 3-phosphate + NAD; enzyme: Glycerol-3-phosphate dehydrogenase [NAD(+)], cytoplasmic (GPD1)
2. Arachidonyl-CoA + Glycerol 3-phosphate => Coenzyme A + LysoPA(20:4(5Z,8Z,11Z,14Z)/0:0); enzyme: Glycerol-3-phosphate acyltransferase (GPAM)

Proteins
Glycerol-3-phosphate dehydrogenase [NAD(+)], cytoplasmic (GPD1, P21695); 1-Acyl-sn-glycerol-3-phosphate acyltransferase epsilon (AGPAT5, Q9NUQ2); Phosphatidate cytidylyltransferase 2 (CDS2, O95674); CDP-diacylglycerol--glycerol-3-phosphate 3-phosphatidyltransferase, mitochondrial (PGS1, Q32NB8); Phosphatidylglycerophosphatase and protein-tyrosine phosphatase 1 (PTPMT1, Q8WUK0); Cardiolipin synthase (CRLS1, Q9UJA2); Glycerol-3-phosphate acyltransferase

Genes in the diagram
GPAM

Metabolites
Arachidonyl-CoA; CDP-DG(14:0/14:0); Coenzyme A; Cytidine monophosphate; Cytidine triphosphate; Dihydroxyacetone phosphate; Glycerol 3-phosphate; Hydrogen Ion; LysoPA(20:4(5Z,8Z,11Z,14Z)/0:0); NAD; NADH; PA(20:4(5Z,8Z,11Z,14Z)/14:0); PG(16:0/16:0); Phosphate; Pyrophosphate; Tetradecanoyl-CoA ; Water

Summary
Cardiolipin (CL) is an important component of the inner mitochondrial membrane where it constitutes about 20% of the total lipid composition. It is essential for the optimal function of numerous enzymes that are involved in mitochondrial energy metabolism (Wikipedia). Cardiolipin biosynthesis occurs mainly in the mitochondria, but there also exists an alternative synthesis route for CDP-diacylglycerol that takes place in the endoplasmic reticulum. This second route may supplement this pathway. All membrane-localized enzymes are coloured dark green in the image. First, dihydroxyacetone phosphate (or glycerone phosphate) from glycolysis is used by the cytosolic enzyme glycerol-3-phosphate dehydrogenase [NAD(+)] to synthesize sn-glycerol 3-phosphate. Second, the mitochondrial outer membrane enzyme glycerol-3-phosphate acyltransferase esterifies an acyl-group to the sn-1 position of sn-glycerol 3-phosphate to form 1-acyl-sn-glycerol 3-phosphate (lysophosphatidic acid or LPA). Third, the enzyme 1-acyl-sn-glycerol-3-phosphate acyltransferase converts LPA into phosphatidic acid (PA or 1,2-diacyl-sn-glycerol 3-phosphate) by esterifying an acyl-group to the sn-2 position of the glycerol backbone. PA is then transferred to the inner mitochondrial membrane to continue cardiolipin synthesis. Fourth, magnesium-dependent phosphatidate cytidylyltransferase catalyzes the conversion of PA into CDP-diacylglycerol. Fifth, CDP-diacylglycerol--glycerol-3-phosphate 3-phosphatidyltransferase synthesizes phosphatidylglycerophosphate (PGP). Sixth, phosphatidylglycerophosphatase and protein-tyrosine phosphatase dephosphorylates PGP to form phosphatidylglycerol (PG). Last, cardiolipin synthase catalyzes the synthesis of cardiolipin by transferring a phosphatidyl group from a second CDP-diacylglycerol to PG. It requires a divalent metal cation cofactor.

References
PMID 16678169, PMID 21173190, PMID 22409430, PMID 16460752, PMID 24549054, PMID 7772607, PMID 14702039, PMID 17974005